One subsystem of AGORA2 Campylobacter coli LMG 23341, a genome-scale metabolic model of Campylobacter coli LMG 23341, version 2.01: 11 reactions and 15 genes.

1. adenylsuccinate lyase, EC 4.3.2.2
   N6-(1,2-Dicarboxyethyl)-AMP <=> AMP + Fumarate  (cytosol)
   Genes: (WP_002829458.1 or CCO77_RS03205 or CCO77_RS04000 or WP_002779069.1 or WP_002831549.1) or (WP_002829458.1 or CCO77_RS03205 or WP_002779069.1 or CCO77_RS04000 or WP_002831549.1)

2. adenylosuccinate lyase, EC 4.3.2.2
   (S)-2-[5-Amino-1-(5-phospho-D-ribosyl)imidazole-4-carboxamido]succinate <=> 5-Amino-1-(5-Phospho-D-ribosyl)imidazole-4-carboxamide + Fumarate  (cytosol)
   Genes: (WP_002831549.1 or WP_002779069.1 or CCO77_RS04000 or WP_002829458.1 or CCO77_RS03205) or (WP_002831549.1 or CCO77_RS04000 or WP_002779069.1 or WP_002829458.1 or CCO77_RS03205)

3. Phosphoribosylaminoimidazolecarboxamide Formyltransferase, EC 2.1.2.3
   10-Formyltetrahydrofolate + 5-Amino-1-(5-Phospho-D-ribosyl)imidazole-4-carboxamide <=> 5-Formamido-1-(5-phospho-D-ribosyl)imidazole-4-carboxamide + 5,6,7,8-Tetrahydrofolate  (cytosol)
   Genes: 887304.3.787_12.peg

4. IMP Cyclohydrolase, EC 2.1.2.3, 3.5.4.10
   H2O + IMP <=> 5-Formamido-1-(5-phospho-D-ribosyl)imidazole-4-carboxamide  (cytosol)
   Genes: 887304.3.787_12.peg

5. Glutamine Phosphoribosyldiphosphate Amidotransferase, EC 2.4.2.14
   L-glutamine + H2O + 5-Phospho-alpha-D-ribose 1-diphosphate => L-glutamate + Diphosphate + 5-Phospho-beta-D-ribosylamine  (cytosol)
   Genes: 887304.3.336.peg

6. phosphoribosylglycinamide synthetase, EC 6.3.4.13
   ATP + Glycine + 5-Phospho-beta-D-ribosylamine => ADP + N1-(5-Phospho-D-ribosyl)glycinamide + H+ + phosphate  (cytosol)
   Genes: 887304.3.559.peg

7. phosphoribosylglycinamide formyltransferase, irreversible, EC 2.1.2.2
   10-Formyltetrahydrofolate + N1-(5-Phospho-D-ribosyl)glycinamide => N2-Formyl-N1-(5-phospho-D-ribosyl)glycinamide + H+ + 5,6,7,8-Tetrahydrofolate  (cytosol)
   Genes: 887304.3.764_3.peg

8. Phosphoribosylformylglycinamidine Synthase, EC 6.3.5.3
   ATP + N2-Formyl-N1-(5-phospho-D-ribosyl)glycinamide + L-glutamine + H2O => ADP + 2-(Formamido)-N1-(5-phospho-D-ribosyl)acetamidine + L-glutamate + H+ + phosphate  (cytosol)
   Genes: 887304.3.1233_7.peg or 887304.3.1234_6.peg or 887304.3.785_5.peg

9. phosphoribosylaminoimidazole synthase, EC 6.3.3.1
   ATP + 2-(Formamido)-N1-(5-phospho-D-ribosyl)acetamidine => ADP + 5-amino-1-(5-phospho-D-ribosyl)imidazole + 2 H+ + phosphate  (cytosol)
   Genes: 887304.3.593_8.peg

10. Phosphoribosylaminoimidazole carboxylase, EC 4.1.1.21
   5-amino-1-(5-phospho-D-ribosyl)imidazole + ATP + Bicarbonate => 5-amino-1-(5-phospho-D-ribosyl)imidazole-4-carboxylate + ADP + H+ + phosphate  (cytosol)
   Genes: 887304.3.659_22.peg

11. phosphoribosylaminoimidazolesuccinocarboxamide synthase, EC 6.3.2.6
   5-amino-1-(5-phospho-D-ribosyl)imidazole-4-carboxylate + L-aspartate + ATP => (S)-2-[5-Amino-1-(5-phospho-D-ribosyl)imidazole-4-carboxamido]succinate + ADP + H+ + phosphate  (cytosol)
   Genes: 887304.3.1232_10.peg

Genes: WP_002829458.1, CCO77_RS03205, CCO77_RS04000, WP_002779069.1, WP_002831549.1, 887304.3.787_12.peg, 887304.3.659_22.peg, 887304.3.764_3.peg, 887304.3.336.peg, 887304.3.559.peg, 887304.3.593_8.peg, 887304.3.1232_10.peg, 887304.3.1233_7.peg, 887304.3.1234_6.peg, 887304.3.785_5.peg

Subsystem: Purine synthesis